Gut microbiome atlas model msp_0299: Inositol phosphate metabolism
Organism: [Eubacterium] ramulus (metagenomic species pangenome msp_0299)
4 reactions.
The model file names no subsystems; reactions are grouped by the subsystem or pathway that their identifiers have in BiGG, VMH, KEGG or MetaCyc, so a group may be only a fragment of its pathway.

1. myo-Inositol 1-phosphate phosphahydrolase, EC 3.1.3.25
   H2O + Inositol 1-phosphate => Phosphate + H+ + L-Inositol  (cytosol)

2. myo-Inositol 4-phosphate phosphahydrolase, EC 3.1.3.25
   H2O + Inositol 4-phosphate => Phosphate + H+ + L-Inositol  (cytosol)

3. 2,4,6/3,5-Pentahydroxycyclohexanone hydro-lyase, EC 4.2.1.44
   2-Inosose => H2O + DKDI  (cytosol)

4. myo-Inositol-hexakisphosphate 3-phosphohydrolase, EC 3.1.3.8, 3.1.3.62
   H2O + Phytate => Phosphate + H+ + Inositol 1,2,4,5,6-pentakisphosphate  (cytosol)